Thiamine metabolism in Neisseria subflava
Subsystem of 28449.59 (emmamglass/Bacterial_Pathogens_GENRE_Database), a genome-scale metabolic model of Neisseria subflava. It holds 9 reactions and 9 genes.
The model file names no subsystems; reactions are grouped by the subsystem or pathway that their identifiers have in BiGG, VMH, KEGG or MetaCyc, so a group may be only a fragment of its pathway.
Gene identifiers with a prefix, such as nfv:FAH67_07620, appear to be sequence matches in KEGG and can belong to other species.

1. Hydroxymethylpyrimidine Kinase (Phosphorylating), EC 2.7.1.49
   Toxopyrimidine + ATP ⇌ ADP + H+ + 4-Amino-5-phosphomethyl-2-methylpyrimidine  (cytosol)
   Genes: nfv:FAH67_07620

2. Hydroxymethylpyrimidine Phosphokinase, EC 2.7.4.7
   4-Amino-5-phosphomethyl-2-methylpyrimidine + ATP ⇌ ADP + 4-Amino-2-methyl-5-diphosphomethylpyrimidine  (cytosol)
   Genes: nfv:FAH67_07620

3. Tmp-Ppase, EC 2.5.1.3
   4-Methyl-5--2-phosphoethyl-thiazole + 4-Amino-2-methyl-5-diphosphomethylpyrimidine + H+ ⇌ PPi + Thiamine phosphate  (cytosol)
   Genes: nsf:FAH66_07735

4. Rxnqt-4191.D, EC 3.1.3.-, 3.1.3.100, 3.1.3.2
   Thiamine phosphate + H2O → Thiamin + Phosphate + H+  (cytosol)
   Genes: nsf:FAH66_09430 or psuu:Psuf_007680 or arp:NIES39_C04870

5. Thiamin Diphosphate Phosphohydrolase, EC 3.6.1.15
   TPP + H2O ⇌ Phosphate + H+ + Thiamine phosphate  (cytosol)
   Genes: nsf:FAH66_09430 or psuu:Psuf_007680 or arp:NIES39_C04870

6. ATP:thiamin-phosphate phosphotransferase, EC 2.7.4.16
   ATP + Thiamine phosphate → ADP + TPP  (cytosol)
   Genes: nsf:FAH66_06610

7. 1-Deoxy-D-Xylulose-5-Phosphate Synthase, EC 2.2.1.7
   Pyruvate + H+ + Glyceraldehyde3-phosphate → CO2 + 1-deoxy-D-xylulose5-phosphate  (cytosol)
   Genes: nsf:FAH66_00045

8. glycine oxidase, EC 1.4.3.19
   Glycine → Iminoglycine + 2 H+  (cytosol)
   Genes: nfv:FAH67_08230

9. rxn02485
   Toxopyrimidine → AIR  (cytosol)
   Genes: nsf:FAH66_09750

Genes: nsf:FAH66_09430, psuu:Psuf_007680, arp:NIES39_C04870, nsf:FAH66_07735, nfv:FAH67_07620, nsf:FAH66_00045, nsf:FAH66_06610, nfv:FAH67_08230, nsf:FAH66_09750